Nucleotide Metabolism in an organism or community that the file does not name
Subsystem of GCF_964252575.1 (pascalaldo/bigg_models_data), a genome-scale metabolic model of an organism or community that the file does not name. It holds 42 reactions and 13 genes.
The model file names no subsystems; reactions are grouped by the subsystem or pathway that their identifiers have in BiGG, VMH, KEGG or MetaCyc, so a group may be only a fragment of its pathway.

1. Adenylate kinase (Inorganic triphosphate), EC 2.7.4.3
   AMP + Inorganic triphosphate <=> ADP + Diphosphate  (cytosol)
   Genes: CLOINNGCF_964252575_10815

2. Adenylate kinase (Inorganic triphosphate)
   AMP + Inorganic triphosphate <=> ADP + Diphosphate  (cytosol)
   Genes: CLOINNGCF_964252575_10815

3. NCAIR synthetase and NCAIR mutase
   5-amino-1-(5-phospho-D-ribosyl)imidazole + ATP + Bicarbonate => 5-amino-1-(5-phospho-D-ribosyl)imidazole-4-carboxylate + ADP + H+ + Phosphate  (cytosol)
   Genes: CLOINNGCF_964252575_04115

4. DTTP cytidine 5'-phosphotransferase
   Cytidine + DTTP <=> CMP + DTDP + H+  (cytosol)
   Genes: CLOINNGCF_964252575_14120

5. NAD kinase dTTP
   DTTP + NAD+ <=> DTDP + NADP+ + H+  (cytosol)
   Genes: CLOINNGCF_964252575_03890

6. CMP deaminase, EC 3.5.4.12
   CMP + H2O + H+ => Ammonium + UMP  (cytosol)
   Genes: CLOINNGCF_964252575_05675

7. CTP synthase  NH3, EC 6.3.4.2
   ATP + Ammonium + UTP => ADP + CTP + 2 H+ + Phosphate  (cytosol)
   Genes: CLOINNGCF_964252575_01550

8. Cytidine kinase (ATP)
   ATP + Cytidine => ADP + CMP + H+  (cytosol)
   Genes: CLOINNGCF_964252575_14120

9. Cytidine kinase (GTP)
   Cytidine + GTP => CMP + GDP + H+  (cytosol)
   Genes: CLOINNGCF_964252575_14120

10. Cytidylate kinase (dCMP,dGTP)
   Cytidine + DGTP <=> CMP + DGDP + H+  (cytosol)
   Genes: CLOINNGCF_964252575_14120

11. DATP cytidine 5'-phosphotransferase
   Cytidine + DATP => CMP + DADP + H+  (cytosol)
   Genes: CLOINNGCF_964252575_14120

12. DATP uridine 5'-phosphotransferase
   DATP + Uridine => DADP + UMP + H+  (cytosol)
   Genes: CLOINNGCF_964252575_14120

13. DCTP cytidine 5'-phosphotransferase
   Cytidine + DCTP => CMP + DCDP + H+  (cytosol)
   Genes: CLOINNGCF_964252575_14120

14. DGTP uridine 5'-phosphotransferase
   DGTP + Uridine => DGDP + UMP + H+  (cytosol)
   Genes: CLOINNGCF_964252575_14120

15. Dihydoorotic acid dehydrogenase NAD
   (S)-Dihydroorotate + NAD+ => H+ + NADH + Orotate  (cytosol)
   Genes: CLOINNGCF_964252575_12805 and CLOINNGCF_964252575_12810

16. Deoxyribokinase
   ATP + Deoxyribose => 2-Deoxy-D-ribose 5-phosphate + ADP + H+  (cytosol)
   Genes: CLOINNGCF_964252575_03375

17. DTTP uridine 5'-phosphotransferase
   DTTP + Uridine => DTDP + UMP + H+  (cytosol)
   Genes: CLOINNGCF_964252575_14120

18. DUTP cytidine 5'-phosphotransferase
   Cytidine + DUTP => CMP + DUDP + H+  (cytosol)
   Genes: CLOINNGCF_964252575_14120

19. Deoxyuridine phosphorylase
   Deoxyuridine + Phosphate <=> 2-Deoxy-D-ribose 1-phosphate + Uracil  (cytosol)
   Genes: CLOINNGCF_964252575_01215 or CLOINNGCF_964252575_18930

20. Purine-nucleoside phosphorylase (Deoxyadenosine)
   Deoxyadenosine + Phosphate <=> 2-Deoxy-D-ribose 1-phosphate + Adenine  (cytosol)
   Genes: CLOINNGCF_964252575_18930

21. Purine-nucleoside phosphorylase (Deoxyguanosine)
   Deoxyguanosine + Phosphate <=> 2-Deoxy-D-ribose 1-phosphate + Guanine  (cytosol)
   Genes: CLOINNGCF_964252575_18930

22. Purine-nucleoside phosphorylase (Deoxyinosine)
   Deoxyinosine + Phosphate <=> 2-Deoxy-D-ribose 1-phosphate + Hypoxanthine  (cytosol)
   Genes: CLOINNGCF_964252575_18930

23. Purine-nucleoside phosphorylase (Inosine)
   Inosine + Phosphate <=> Hypoxanthine + Alpha-D-Ribose 1-phosphate  (cytosol)
   Genes: CLOINNGCF_964252575_18930

24. Purine-nucleoside phosphorylase (Adenosine)
   Adenosine + Phosphate <=> Adenine + Alpha-D-Ribose 1-phosphate  (cytosol)
   Genes: CLOINNGCF_964252575_18930

25. Purine-nucleoside phosphorylase (Xanthosine)
   Phosphate + Xanthosine <=> Alpha-D-Ribose 1-phosphate + Xanthine  (cytosol)
   Genes: CLOINNGCF_964252575_18930

26. Pyrimidine-nucleoside phosphorylase (cytosine)
   Cytidine + Phosphate <=> Cytosine + Alpha-D-Ribose 1-phosphate  (cytosol)
   Genes: CLOINNGCF_964252575_01215

27. DUTP uridine 5'-phosphotransferase
   DUTP + Uridine => DUDP + UMP + H+  (cytosol)
   Genes: CLOINNGCF_964252575_14120

28. Nucleoside triphosphate pyrophosphorylase (ditp)
   DITP(4-) + H2O => DIMP C10H12N4O7P + Diphosphate + H+  (cytosol)
   Genes: CLOINNGCF_964252575_12255

29. Nucleoside triphosphate pyrophosphorylase (xtp)
   H2O + XTP => Diphosphate + Xanthosine 5'-phosphate + H+  (cytosol)
   Genes: CLOINNGCF_964252575_12255

30. Nucleoside triphosphate pyrophosphorylase (dgtp)
   DGTP + H2O => DGMP + Diphosphate + H+  (cytosol)
   Genes: CLOINNGCF_964252575_12255

31. Nucleoside triphosphate pyrophosphorylase (gtp)
   GTP + H2O => GMP + Diphosphate + H+  (cytosol)
   Genes: CLOINNGCF_964252575_12255

32. Nucleoside triphosphate pyrophosphorylase (utp)
   H2O + UTP => Diphosphate + UMP + H+  (cytosol)
   Genes: CLOINNGCF_964252575_12255

33. Nucleoside triphosphate pyrophosphorylase (itp)
   H2O + ITP => IMP + Diphosphate + H+  (cytosol)
   Genes: CLOINNGCF_964252575_12255

34. Purine-nucleoside phosphorylase (Guanosine)
   Guanosine + Phosphate => Guanine + Alpha-D-Ribose 1-phosphate  (cytosol)
   Genes: CLOINNGCF_964252575_18930

35. Pyrimidine-nucleoside phosphorylase (uracil)
   Phosphate + Uridine => Alpha-D-Ribose 1-phosphate + Uracil  (cytosol)
   Genes: CLOINNGCF_964252575_01215

36. UTP cytidine 5'-phosphotransferase
   Cytidine + UTP => CMP + UDP + H+  (cytosol)
   Genes: CLOINNGCF_964252575_14120

37. DCTP uridine 5'-phosphotransferase
   DCTP + Uridine => DCDP + UMP + H+  (cytosol)
   Genes: CLOINNGCF_964252575_14120

38. UTP uridine 5'-phosphotransferase
   Uridine + UTP => UDP + UMP + H+  (cytosol)
   Genes: CLOINNGCF_964252575_14120

39. Uridine kinase (ATP:Uridine)
   ATP + Uridine => ADP + UMP + H+  (cytosol)
   Genes: CLOINNGCF_964252575_14120

40. Uridine kinase (GTP:Uridine)
   GTP + Uridine => GDP + UMP + H+  (cytosol)
   Genes: CLOINNGCF_964252575_14120

41. Uridine kinase (ITP:Uridine)
   ITP + Uridine => IDP + UMP + H+  (cytosol)
   Genes: CLOINNGCF_964252575_14120

42. ITP cytidine 5'-phosphotransferase
   Cytidine + ITP => CMP + IDP + H+  (cytosol)
   Genes: CLOINNGCF_964252575_01640